Pathway: Metabolic pathways - Klebsiella sp. CTHL.F3a (part 1 of 11)
KEGG pathway klc01100
Organism: Klebsiella sp. CTHL.F3a (Prokaryotes > Bacteria > Enterobacteria > Klebsiella)
Genes are placed on KEGG's reference pathway by orthology. The organism may not use every step.
Class: Pathway map

[Fatty acid biosynthesis, elongation (module M00083, complete in this genome)]
1. Acetyl-[acyl-carrier protein] + Malonyl-[acyl-carrier protein] <=> Acetoacetyl-[acp]. Acetyl-[acyl-carrier protein] + Malonyl-[acyl-carrier protein] <=> Acetoacetyl-[acp] + CO2 + Acyl-carrier protein (R04355, EC 2.3.1.179, 2.3.1.41). Catalysed by 3-oxoacyl-[acyl-carrier-protein] synthase I: fabB (K7H21_07950); 3-oxoacyl-[acyl-carrier-protein] synthase II: K7H21_05750, fabF (K7H21_16925), K7H21_26415.
2. Acetoacetyl-[acp] <=> (3R)-3-Hydroxybutanoyl-[acyl-carrier protein]. (3R)-3-Hydroxybutanoyl-[acyl-carrier protein] + NADP+ <=> Acetoacetyl-[acp] + NADPH + H+ (R04533, EC 1.1.1.100). Catalysed by 3-oxoacyl-[acyl-carrier protein] reductase: fabG (K7H21_04575), K7H21_05765, K7H21_14735, fabG (K7H21_16935), K7H21_17760, K7H21_22545, K7H21_26400.
3. (3R)-3-Hydroxybutanoyl-[acyl-carrier protein] <=> But-2-enoyl-[acyl-carrier protein]. (3R)-3-Hydroxybutanoyl-[acyl-carrier protein] <=> But-2-enoyl-[acyl-carrier protein] + H2O (R04428, EC 4.2.1.59). Catalysed by 3-hydroxyacyl-[acyl-carrier protein] dehydratase / trans-2-decenoyl-[acyl-carrier protein] isomerase: fabA (K7H21_17940); 3-hydroxyacyl-[acyl-carrier-protein] dehydratase: fabZ (K7H21_22970).
4. But-2-enoyl-[acyl-carrier protein] <=> Butyryl-[acp]. Butyryl-[acp] + NAD+ <=> But-2-enoyl-[acyl-carrier protein] + NADH + H+ (R04429, EC 1.3.1.9). Catalysed by enoyl-[acyl-carrier protein] reductase I: fabI (K7H21_16070). Alternatively: Butyryl-[acp] + NADP+ <=> But-2-enoyl-[acyl-carrier protein] + NADPH + H+ (R04430, EC 1.3.1.10). Catalysed by enoyl-[acyl-carrier protein] reductase I: fabI.
5. Butyryl-[acp] + Malonyl-[acyl-carrier protein] <=> 3-Oxohexanoyl-[acp]. Butyryl-[acp] + Malonyl-[acyl-carrier protein] <=> 3-Oxohexanoyl-[acp] + CO2 + Acyl-carrier protein (R04952, EC 2.3.1.179, 2.3.1.41). Catalysed by 3-oxoacyl-[acyl-carrier-protein] synthase I: fabB; 3-oxoacyl-[acyl-carrier-protein] synthase II: K7H21_05750, fabF, K7H21_26415.
6. 3-Oxohexanoyl-[acp] <=> (3R)-3-Hydroxyhexanoyl-[acyl-carrier protein]. (3R)-3-Hydroxyhexanoyl-[acyl-carrier protein] + NADP+ <=> 3-Oxohexanoyl-[acp] + NADPH + H+ (R04953, EC 1.1.1.100). Catalysed by 3-oxoacyl-[acyl-carrier protein] reductase: fabG, K7H21_05765, K7H21_14735, K7H21_17760, K7H21_22545, K7H21_26400.
7. (3R)-3-Hydroxyhexanoyl-[acyl-carrier protein] <=> trans-Hex-2-enoyl-[acp]. (3R)-3-Hydroxyhexanoyl-[acyl-carrier protein] <=> trans-Hex-2-enoyl-[acp] + H2O (R04954, EC 4.2.1.59). Catalysed by 3-hydroxyacyl-[acyl-carrier protein] dehydratase / trans-2-decenoyl-[acyl-carrier protein] isomerase: fabA; 3-hydroxyacyl-[acyl-carrier-protein] dehydratase: fabZ.
8. trans-Hex-2-enoyl-[acp] <=> Hexanoyl-[acp]. Hexanoyl-[acp] + NAD+ <=> trans-Hex-2-enoyl-[acp] + NADH + H+ (R04955, EC 1.3.1.9). Catalysed by enoyl-[acyl-carrier protein] reductase I: fabI. Alternatively: Hexanoyl-[acp] + NADP+ <=> trans-Hex-2-enoyl-[acp] + NADPH + H+ (R04956, EC 1.3.1.10). Catalysed by enoyl-[acyl-carrier protein] reductase I: fabI.
9. Hexanoyl-[acp] + Malonyl-[acyl-carrier protein] <=> 3-Oxooctanoyl-[acp]. Hexanoyl-[acp] + Malonyl-[acyl-carrier protein] <=> 3-Oxooctanoyl-[acp] + CO2 + Acyl-carrier protein (R04957, EC 2.3.1.179, 2.3.1.41). Catalysed by 3-oxoacyl-[acyl-carrier-protein] synthase I: fabB; 3-oxoacyl-[acyl-carrier-protein] synthase II: K7H21_05750, fabF, K7H21_26415.
10. 3-Oxooctanoyl-[acp] <=> (3R)-3-Hydroxyoctanoyl-[acyl-carrier protein]. (3R)-3-Hydroxyoctanoyl-[acyl-carrier protein] + NADP+ <=> 3-Oxooctanoyl-[acp] + NADPH + H+ (R04536, EC 1.1.1.100). Catalysed by 3-oxoacyl-[acyl-carrier protein] reductase: fabG, K7H21_05765, K7H21_14735, K7H21_17760, K7H21_22545, K7H21_26400.
11. (3R)-3-Hydroxyoctanoyl-[acyl-carrier protein] <=> trans-Oct-2-enoyl-[acp]. (3R)-3-Hydroxyoctanoyl-[acyl-carrier protein] <=> trans-Oct-2-enoyl-[acp] + H2O (R04537, EC 4.2.1.59). Catalysed by 3-hydroxyacyl-[acyl-carrier protein] dehydratase / trans-2-decenoyl-[acyl-carrier protein] isomerase: fabA; 3-hydroxyacyl-[acyl-carrier-protein] dehydratase: fabZ.
12. trans-Oct-2-enoyl-[acp] <=> Octanoyl-[acp]. Octanoyl-[acp] + NAD+ <=> trans-Oct-2-enoyl-[acp] + NADH + H+ (R04958, EC 1.3.1.9). Catalysed by enoyl-[acyl-carrier protein] reductase I: fabI. Alternatively: Octanoyl-[acp] + NADP+ <=> trans-Oct-2-enoyl-[acp] + NADPH + H+ (R04959, EC 1.3.1.10). Catalysed by enoyl-[acyl-carrier protein] reductase I: fabI.
13. Octanoyl-[acp] + Malonyl-[acyl-carrier protein] <=> 3-Oxodecanoyl-[acp]. Octanoyl-[acp] + Malonyl-[acyl-carrier protein] <=> 3-Oxodecanoyl-[acp] + CO2 + Acyl-carrier protein (R04960, EC 2.3.1.179, 2.3.1.41). Catalysed by 3-oxoacyl-[acyl-carrier-protein] synthase I: fabB; 3-oxoacyl-[acyl-carrier-protein] synthase II: K7H21_05750, fabF, K7H21_26415.
14. 3-Oxodecanoyl-[acp] <=> (3R)-3-Hydroxydecanoyl-[acyl-carrier protein]. (3R)-3-Hydroxydecanoyl-[acyl-carrier protein] + NADP+ <=> 3-Oxodecanoyl-[acp] + NADPH (R04534, EC 1.1.1.100). Catalysed by 3-oxoacyl-[acyl-carrier protein] reductase: fabG, K7H21_05765, K7H21_14735, K7H21_17760, K7H21_22545, K7H21_26400.
15. (3R)-3-Hydroxydecanoyl-[acyl-carrier protein] <=> trans-Dec-2-enoyl-[acp]. (3R)-3-Hydroxydecanoyl-[acyl-carrier protein] <=> trans-Dec-2-enoyl-[acp] + H2O (R04535, EC 4.2.1.59). Catalysed by 3-hydroxyacyl-[acyl-carrier protein] dehydratase / trans-2-decenoyl-[acyl-carrier protein] isomerase: fabA; 3-hydroxyacyl-[acyl-carrier-protein] dehydratase: fabZ.
16. trans-Dec-2-enoyl-[acp] <=> Decanoyl-[acp]. Decanoyl-[acp] + NAD+ <=> trans-Dec-2-enoyl-[acp] + NADH + H+ (R04961, EC 1.3.1.9). Catalysed by enoyl-[acyl-carrier protein] reductase I: fabI. Alternatively: Decanoyl-[acp] + NADP+ <=> trans-Dec-2-enoyl-[acp] + NADPH + H+ (R04962, EC 1.3.1.10). Catalysed by enoyl-[acyl-carrier protein] reductase I: fabI.
17. Decanoyl-[acp] + Malonyl-[acyl-carrier protein] <=> 3-Oxododecanoyl-[acp]. Decanoyl-[acp] + Malonyl-[acyl-carrier protein] <=> 3-Oxododecanoyl-[acp] + CO2 + Acyl-carrier protein (R04963, EC 2.3.1.179, 2.3.1.41). Catalysed by 3-oxoacyl-[acyl-carrier-protein] synthase I: fabB; 3-oxoacyl-[acyl-carrier-protein] synthase II: K7H21_05750, fabF, K7H21_26415.
18. 3-Oxododecanoyl-[acp] <=> (3R)-3-Hydroxydodecanoyl-[acyl-carrier protein]. (3R)-3-Hydroxydodecanoyl-[acyl-carrier protein] + NADP+ <=> 3-Oxododecanoyl-[acp] + NADPH + H+ (R04964, EC 1.1.1.100). Catalysed by 3-oxoacyl-[acyl-carrier protein] reductase: fabG, K7H21_05765, K7H21_14735, K7H21_17760, K7H21_22545, K7H21_26400.
19. (3R)-3-Hydroxydodecanoyl-[acyl-carrier protein] <=> trans-Dodec-2-enoyl-[acp]. (3R)-3-Hydroxydodecanoyl-[acyl-carrier protein] <=> trans-Dodec-2-enoyl-[acp] + H2O (R04965, EC 4.2.1.59). Catalysed by 3-hydroxyacyl-[acyl-carrier protein] dehydratase / trans-2-decenoyl-[acyl-carrier protein] isomerase: fabA; 3-hydroxyacyl-[acyl-carrier-protein] dehydratase: fabZ.
20. trans-Dodec-2-enoyl-[acp] <=> Dodecanoyl-[acyl-carrier protein]. Dodecanoyl-[acyl-carrier protein] + NAD+ <=> trans-Dodec-2-enoyl-[acp] + NADH + H+ (R04724, EC 1.3.1.9). Catalysed by enoyl-[acyl-carrier protein] reductase I: fabI. Alternatively: Dodecanoyl-[acyl-carrier protein] + NADP+ <=> trans-Dodec-2-enoyl-[acp] + NADPH + H+ (R04725, EC 1.3.1.10). Catalysed by enoyl-[acyl-carrier protein] reductase I: fabI.
21. Dodecanoyl-[acyl-carrier protein] + Malonyl-[acyl-carrier protein] <=> 3-Oxotetradecanoyl-[acp]. Dodecanoyl-[acyl-carrier protein] + Malonyl-[acyl-carrier protein] <=> 3-Oxotetradecanoyl-[acp] + CO2 + Acyl-carrier protein (R04726, EC 2.3.1.179, 2.3.1.41). Catalysed by 3-oxoacyl-[acyl-carrier-protein] synthase I: fabB; 3-oxoacyl-[acyl-carrier-protein] synthase II: K7H21_05750, fabF, K7H21_26415.
22. 3-Oxotetradecanoyl-[acp] <=> (3R)-3-Hydroxytetradecanoyl-[acyl-carrier protein]. (3R)-3-Hydroxytetradecanoyl-[acyl-carrier protein] + NADP+ <=> 3-Oxotetradecanoyl-[acp] + NADPH + H+ (R04566, EC 1.1.1.100). Catalysed by 3-oxoacyl-[acyl-carrier protein] reductase: fabG, K7H21_05765, K7H21_14735, K7H21_17760, K7H21_22545, K7H21_26400.
23. (3R)-3-Hydroxytetradecanoyl-[acyl-carrier protein] <=> trans-Tetradec-2-enoyl-[acp]. (3R)-3-Hydroxytetradecanoyl-[acyl-carrier protein] <=> trans-Tetradec-2-enoyl-[acp] + H2O (R04568, EC 4.2.1.59). Catalysed by 3-hydroxyacyl-[acyl-carrier protein] dehydratase / trans-2-decenoyl-[acyl-carrier protein] isomerase: fabA; 3-hydroxyacyl-[acyl-carrier-protein] dehydratase: fabZ.
24. trans-Tetradec-2-enoyl-[acp] <=> Tetradecanoyl-[acp]. Tetradecanoyl-[acp] + NAD+ <=> trans-Tetradec-2-enoyl-[acp] + NADH + H+ (R04966, EC 1.3.1.9). Catalysed by enoyl-[acyl-carrier protein] reductase I: fabI. Alternatively: Tetradecanoyl-[acp] + NADP+ <=> trans-Tetradec-2-enoyl-[acp] + NADPH + H+ (R04967, EC 1.3.1.10). Catalysed by enoyl-[acyl-carrier protein] reductase I: fabI.
25. Tetradecanoyl-[acp] + Malonyl-[acyl-carrier protein] <=> 3-Oxohexadecanoyl-[acp]. Tetradecanoyl-[acp] + Malonyl-[acyl-carrier protein] <=> 3-Oxohexadecanoyl-[acp] + CO2 + Acyl-carrier protein (R04968, EC 2.3.1.179, 2.3.1.41). Catalysed by 3-oxoacyl-[acyl-carrier-protein] synthase I: fabB; 3-oxoacyl-[acyl-carrier-protein] synthase II: K7H21_05750, fabF, K7H21_26415.
26. 3-Oxohexadecanoyl-[acp] <=> (3R)-3-Hydroxypalmitoyl-[acyl-carrier protein]. (3R)-3-Hydroxypalmitoyl-[acyl-carrier protein] + NADP+ <=> 3-Oxohexadecanoyl-[acp] + NADPH + H+ (R04543, EC 1.1.1.100). Catalysed by 3-oxoacyl-[acyl-carrier protein] reductase: fabG, K7H21_05765, K7H21_14735, K7H21_17760, K7H21_22545, K7H21_26400.
27. (3R)-3-Hydroxypalmitoyl-[acyl-carrier protein] <=> trans-Hexadec-2-enoyl-[acp]. (3R)-3-Hydroxypalmitoyl-[acyl-carrier protein] <=> trans-Hexadec-2-enoyl-[acp] + H2O (R04544, EC 4.2.1.59). Catalysed by 3-hydroxyacyl-[acyl-carrier protein] dehydratase / trans-2-decenoyl-[acyl-carrier protein] isomerase: fabA; 3-hydroxyacyl-[acyl-carrier-protein] dehydratase: fabZ.
28. trans-Hexadec-2-enoyl-[acp] <=> Hexadecanoyl-[acp]. Hexadecanoyl-[acp] + NAD+ <=> trans-Hexadec-2-enoyl-[acp] + NADH + H+ (R04969, EC 1.3.1.9). Catalysed by enoyl-[acyl-carrier protein] reductase I: fabI. Alternatively: Hexadecanoyl-[acp] + NADP+ <=> trans-Hexadec-2-enoyl-[acp] + NADPH + H+ (R04970, EC 1.3.1.10). Catalysed by enoyl-[acyl-carrier protein] reductase I: fabI.

[beta-Oxidation (module M00087, complete in this genome)]
1. Palmitoyl-CoA <=> trans-Hexadec-2-enoyl-CoA. Palmitoyl-CoA + FAD <=> trans-Hexadec-2-enoyl-CoA + FADH2 (R01279, EC 1.3.99.-). Catalysed by acyl-CoA dehydrogenase: fadE (K7H21_22765).
2. trans-Hexadec-2-enoyl-CoA <=> (S)-3-Hydroxyhexadecanoyl-CoA. (S)-3-Hydroxyhexadecanoyl-CoA <=> trans-Hexadec-2-enoyl-CoA + H2O (R04738, EC 4.2.1.17). Catalysed by enoyl-CoA hydratase: K7H21_13180; 3-hydroxyacyl-CoA dehydrogenase / enoyl-CoA hydratase / 3-hydroxybutyryl-CoA epimerase: fadJ (K7H21_07900); 3-hydroxyacyl-CoA dehydrogenase / enoyl-CoA hydratase / 3-hydroxybutyryl-CoA epimerase / enoyl-CoA isomerase: fadB (K7H21_26665).
3. (S)-3-Hydroxyhexadecanoyl-CoA <=> 3-Oxopalmitoyl-CoA. (S)-3-Hydroxyhexadecanoyl-CoA + NAD+ <=> 3-Oxopalmitoyl-CoA + NADH + H+ (R04737, EC 1.1.1.35). Catalysed by 3-hydroxyacyl-CoA dehydrogenase / enoyl-CoA hydratase / 3-hydroxybutyryl-CoA epimerase: fadJ; 3-hydroxyacyl-CoA dehydrogenase / enoyl-CoA hydratase / 3-hydroxybutyryl-CoA epimerase / enoyl-CoA isomerase: fadB.
4. 3-Oxopalmitoyl-CoA <=> Tetradecanoyl-CoA + Acetyl-CoA. Tetradecanoyl-CoA + Acetyl-CoA <=> CoA + 3-Oxopalmitoyl-CoA (R03991, EC 2.3.1.16). Catalysed by acetyl-CoA acyltransferase: fadI (K7H21_07895), fadA (K7H21_26670).
5. Tetradecanoyl-CoA <=> trans-Tetradec-2-enoyl-CoA. Tetradecanoyl-CoA + FAD <=> trans-Tetradec-2-enoyl-CoA + FADH2 (R03990, EC 1.3.99.-). Catalysed by acyl-CoA dehydrogenase: fadE.
6. trans-Tetradec-2-enoyl-CoA <=> (S)-3-Hydroxytetradecanoyl-CoA. (S)-3-Hydroxytetradecanoyl-CoA <=> trans-Tetradec-2-enoyl-CoA + H2O (R04740, EC 4.2.1.17). Catalysed by enoyl-CoA hydratase: K7H21_13180; 3-hydroxyacyl-CoA dehydrogenase / enoyl-CoA hydratase / 3-hydroxybutyryl-CoA epimerase: fadJ; 3-hydroxyacyl-CoA dehydrogenase / enoyl-CoA hydratase / 3-hydroxybutyryl-CoA epimerase / enoyl-CoA isomerase: fadB.
7. (S)-3-Hydroxytetradecanoyl-CoA <=> 3-Oxotetradecanoyl-CoA. (S)-3-Hydroxytetradecanoyl-CoA + NAD+ <=> 3-Oxotetradecanoyl-CoA + NADH (R04739, EC 1.1.1.35). Catalysed by 3-hydroxyacyl-CoA dehydrogenase / enoyl-CoA hydratase / 3-hydroxybutyryl-CoA epimerase: fadJ; 3-hydroxyacyl-CoA dehydrogenase / enoyl-CoA hydratase / 3-hydroxybutyryl-CoA epimerase / enoyl-CoA isomerase: fadB.
8. 3-Oxotetradecanoyl-CoA <=> Lauroyl-CoA + Acetyl-CoA. Lauroyl-CoA + Acetyl-CoA <=> CoA + 3-Oxotetradecanoyl-CoA (R03858, EC 2.3.1.16). Catalysed by acetyl-CoA acyltransferase: fadI, fadA.
9. Lauroyl-CoA <=> 2-trans-Dodecenoyl-CoA. Lauroyl-CoA + FAD <=> 2-trans-Dodecenoyl-CoA + FADH2 (R03857, EC 1.3.99.-). Catalysed by acyl-CoA dehydrogenase: fadE.
10. 2-trans-Dodecenoyl-CoA <=> (S)-3-Hydroxydodecanoyl-CoA. (S)-3-Hydroxydodecanoyl-CoA <=> 2-trans-Dodecenoyl-CoA + H2O (R04170, EC 4.2.1.17). Catalysed by enoyl-CoA hydratase: K7H21_13180; 3-hydroxyacyl-CoA dehydrogenase / enoyl-CoA hydratase / 3-hydroxybutyryl-CoA epimerase: fadJ; 3-hydroxyacyl-CoA dehydrogenase / enoyl-CoA hydratase / 3-hydroxybutyryl-CoA epimerase / enoyl-CoA isomerase: fadB.
11. (S)-3-Hydroxydodecanoyl-CoA <=> 3-Oxododecanoyl-CoA. (S)-3-Hydroxydodecanoyl-CoA + NAD+ <=> 3-Oxododecanoyl-CoA + NADH + H+ (R04741, EC 1.1.1.35). Catalysed by 3-hydroxyacyl-CoA dehydrogenase / enoyl-CoA hydratase / 3-hydroxybutyryl-CoA epimerase: fadJ; 3-hydroxyacyl-CoA dehydrogenase / enoyl-CoA hydratase / 3-hydroxybutyryl-CoA epimerase / enoyl-CoA isomerase: fadB.
12. 3-Oxododecanoyl-CoA <=> Decanoyl-CoA + Acetyl-CoA. Decanoyl-CoA + Acetyl-CoA <=> CoA + 3-Oxododecanoyl-CoA (R04742, EC 2.3.1.16). Catalysed by acetyl-CoA acyltransferase: fadI, fadA.
13. Decanoyl-CoA <=> trans-Dec-2-enoyl-CoA. Decanoyl-CoA + FAD <=> trans-Dec-2-enoyl-CoA + FADH2 (R04754, EC 1.3.99.-). Catalysed by acyl-CoA dehydrogenase: fadE.
14. trans-Dec-2-enoyl-CoA <=> (S)-Hydroxydecanoyl-CoA. (S)-Hydroxydecanoyl-CoA <=> trans-Dec-2-enoyl-CoA + H2O (R04744, EC 4.2.1.17). Catalysed by enoyl-CoA hydratase: K7H21_13180; 3-hydroxyacyl-CoA dehydrogenase / enoyl-CoA hydratase / 3-hydroxybutyryl-CoA epimerase: fadJ; 3-hydroxyacyl-CoA dehydrogenase / enoyl-CoA hydratase / 3-hydroxybutyryl-CoA epimerase / enoyl-CoA isomerase: fadB.
15. (S)-Hydroxydecanoyl-CoA <=> 3-Oxodecanoyl-CoA. Reaction R04743. No gene is listed for this step.
16. 3-Oxodecanoyl-CoA <=> Octanoyl-CoA + Acetyl-CoA. Octanoyl-CoA + Acetyl-CoA <=> CoA + 3-Oxodecanoyl-CoA (R03778, EC 2.3.1.16). Catalysed by acetyl-CoA acyltransferase: fadI, fadA.
17. Octanoyl-CoA <=> trans-Oct-2-enoyl-CoA. Octanoyl-CoA + FAD <=> trans-Oct-2-enoyl-CoA + FADH2 (R03777, EC 1.3.99.-). Catalysed by acyl-CoA dehydrogenase: fadE.
18. trans-Oct-2-enoyl-CoA <=> (S)-3-Hydroxyoctanoyl-CoA. (S)-3-Hydroxyoctanoyl-CoA <=> trans-Oct-2-enoyl-CoA + H2O (R04746, EC 4.2.1.17). Catalysed by enoyl-CoA hydratase: K7H21_13180; 3-hydroxyacyl-CoA dehydrogenase / enoyl-CoA hydratase / 3-hydroxybutyryl-CoA epimerase: fadJ; 3-hydroxyacyl-CoA dehydrogenase / enoyl-CoA hydratase / 3-hydroxybutyryl-CoA epimerase / enoyl-CoA isomerase: fadB.
19. (S)-3-Hydroxyoctanoyl-CoA <=> 3-Oxooctanoyl-CoA. (S)-3-Hydroxyoctanoyl-CoA + NAD+ <=> 3-Oxooctanoyl-CoA + NADH + H+ (R04745, EC 1.1.1.35). Catalysed by 3-hydroxyacyl-CoA dehydrogenase / enoyl-CoA hydratase / 3-hydroxybutyryl-CoA epimerase: fadJ; 3-hydroxyacyl-CoA dehydrogenase / enoyl-CoA hydratase / 3-hydroxybutyryl-CoA epimerase / enoyl-CoA isomerase: fadB.
20. 3-Oxooctanoyl-CoA <=> Hexanoyl-CoA + Acetyl-CoA. Hexanoyl-CoA + Acetyl-CoA <=> CoA + 3-Oxooctanoyl-CoA (R04747, EC 2.3.1.16). Catalysed by acetyl-CoA acyltransferase: fadI, fadA.
21. Hexanoyl-CoA <=> trans-Hex-2-enoyl-CoA. Hexanoyl-CoA + FAD <=> trans-Hex-2-enoyl-CoA + FADH2 (R04751, EC 1.3.99.-). Catalysed by acyl-CoA dehydrogenase: fadE.
22. trans-Hex-2-enoyl-CoA <=> (S)-Hydroxyhexanoyl-CoA. (S)-Hydroxyhexanoyl-CoA <=> trans-Hex-2-enoyl-CoA + H2O (R04749, EC 4.2.1.17). Catalysed by enoyl-CoA hydratase: K7H21_13180; 3-hydroxyacyl-CoA dehydrogenase / enoyl-CoA hydratase / 3-hydroxybutyryl-CoA epimerase: fadJ; 3-hydroxyacyl-CoA dehydrogenase / enoyl-CoA hydratase / 3-hydroxybutyryl-CoA epimerase / enoyl-CoA isomerase: fadB.
23. (S)-Hydroxyhexanoyl-CoA <=> 3-Oxohexanoyl-CoA. (S)-Hydroxyhexanoyl-CoA + NAD+ <=> 3-Oxohexanoyl-CoA + NADH + H+ (R04748, EC 1.1.1.35). Catalysed by 3-hydroxyacyl-CoA dehydrogenase / enoyl-CoA hydratase / 3-hydroxybutyryl-CoA epimerase: fadJ; 3-hydroxyacyl-CoA dehydrogenase / enoyl-CoA hydratase / 3-hydroxybutyryl-CoA epimerase / enoyl-CoA isomerase: fadB.
24. 3-Oxohexanoyl-CoA <=> Butanoyl-CoA + Acetyl-CoA. Acetyl-CoA + Butanoyl-CoA <=> CoA + 3-Oxohexanoyl-CoA (R01177, EC 2.3.1.16, 2.3.1.9). Catalysed by acetyl-CoA C-acetyltransferase: K7H21_04570, K7H21_04825; acetyl-CoA acyltransferase: fadI, fadA.
25. Butanoyl-CoA <=> Crotonoyl-CoA. Butanoyl-CoA + FAD <=> FADH2 + Crotonoyl-CoA (R01175, EC 1.3.99.-). Catalysed by acyl-CoA dehydrogenase: fadE.
26. Crotonoyl-CoA <=> (S)-3-Hydroxybutanoyl-CoA. (S)-3-Hydroxybutanoyl-CoA <=> Crotonoyl-CoA + H2O (R03026, EC 4.2.1.17). Catalysed by enoyl-CoA hydratase: K7H21_13180; 3-hydroxyacyl-CoA dehydrogenase / enoyl-CoA hydratase / 3-hydroxybutyryl-CoA epimerase: fadJ; 3-hydroxyacyl-CoA dehydrogenase / enoyl-CoA hydratase / 3-hydroxybutyryl-CoA epimerase / enoyl-CoA isomerase: fadB.
27. (S)-3-Hydroxybutanoyl-CoA <=> Acetoacetyl-CoA. (S)-3-Hydroxybutanoyl-CoA + NAD+ <=> Acetoacetyl-CoA + NADH + H+ (R01975, EC 1.1.1.35). Catalysed by 3-hydroxyacyl-CoA dehydrogenase / enoyl-CoA hydratase / 3-hydroxybutyryl-CoA epimerase: fadJ; 3-hydroxyacyl-CoA dehydrogenase / enoyl-CoA hydratase / 3-hydroxybutyryl-CoA epimerase / enoyl-CoA isomerase: fadB.
28. Acetoacetyl-CoA <=> Acetyl-CoA. 2 Acetyl-CoA <=> CoA + Acetoacetyl-CoA (R00238, EC 2.3.1.16, 2.3.1.9). Catalysed by acetyl-CoA C-acetyltransferase: K7H21_04570, K7H21_04825; acetyl-CoA acyltransferase: fadI, fadA.

[Tetrahydrofolate biosynthesis, GTP => THF (module M00126, complete in this genome)]
1. GTP <=> Formamidopyrimidine nucleoside triphosphate. GTP + H2O <=> Formamidopyrimidine nucleoside triphosphate (R00428, EC 3.5.4.16). Catalysed by GTP cyclohydrolase IA: folE (K7H21_08685).
2. Formamidopyrimidine nucleoside triphosphate <=> 2,5-Diaminopyrimidine nucleoside triphosphate. Formamidopyrimidine nucleoside triphosphate + H2O <=> 2,5-Diaminopyrimidine nucleoside triphosphate + Formate (R05046, EC 3.5.4.16). Catalysed by GTP cyclohydrolase IA: folE.
3. 2,5-Diaminopyrimidine nucleoside triphosphate <=> 2,5-Diamino-6-(5'-triphosphoryl-3',4'-trihydroxy-2'-oxopentyl)-amino-4-oxopyrimidine (R05048, EC 3.5.4.16). Catalysed by GTP cyclohydrolase IA: folE.
4. 2,5-Diamino-6-(5'-triphosphoryl-3',4'-trihydroxy-2'-oxopentyl)-amino-4-oxopyrimidine <=> 7,8-Dihydroneopterin 3'-triphosphate. 7,8-Dihydroneopterin 3'-triphosphate + H2O <=> 2,5-Diamino-6-(5'-triphosphoryl-3',4'-trihydroxy-2'-oxopentyl)-amino-4-oxopyrimidine (R04639, EC 3.5.4.16). Catalysed by GTP cyclohydrolase IA: folE.
5. 7,8-Dihydroneopterin 3'-triphosphate <=> Dihydroneopterin phosphate. 7,8-Dihydroneopterin 3'-triphosphate + H2O <=> Dihydroneopterin phosphate + Diphosphate (R04638, EC 3.6.1.67). Catalysed by dihydroneopterin triphosphate diphosphatase: nudB (K7H21_10555).
6. Dihydroneopterin phosphate <=> 7,8-Dihydroneopterin. Reaction R04621. No gene is listed for this step.
- Alternative to steps 5-6: 7,8-Dihydroneopterin 3'-triphosphate <=> 7,8-Dihydroneopterin. 7,8-Dihydroneopterin 3'-triphosphate + 3 H2O <=> 7,8-Dihydroneopterin + 3 Orthophosphate (R04620, EC 3.1.3.1). Catalysed by alkaline phosphatase: phoA (K7H21_22095).
7. 7,8-Dihydroneopterin <=> 6-(Hydroxymethyl)-7,8-dihydropterin. 7,8-Dihydroneopterin <=> Glycolaldehyde + 6-(Hydroxymethyl)-7,8-dihydropterin (R03504, EC 4.1.2.25). Catalysed by 7,8-dihydroneopterin aldolase/epimerase/oxygenase: folB (K7H21_03510).
8. 6-(Hydroxymethyl)-7,8-dihydropterin <=> 6-Hydroxymethyl-7,8-dihydropterin diphosphate. ATP + 6-(Hydroxymethyl)-7,8-dihydropterin <=> AMP + 6-Hydroxymethyl-7,8-dihydropterin diphosphate (R03503, EC 2.7.6.3). Catalysed by 2-amino-4-hydroxy-6-hydroxymethyldihydropteridine diphosphokinase: folK (K7H21_23230).
9. From the product of step 7: 6-(Hydroxymethyl)-7,8-dihydropterin <=> Dihydropteroate. 6-(Hydroxymethyl)-7,8-dihydropterin + 4-Aminobenzoate <=> Dihydropteroate + H2O (R03066, EC 2.5.1.15). Catalysed by dihydropteroate synthase: folP (K7H21_02840).
10. From the product of step 8: 6-Hydroxymethyl-7,8-dihydropterin diphosphate <=> Dihydropteroate. 6-Hydroxymethyl-7,8-dihydropterin diphosphate + 4-Aminobenzoate <=> Diphosphate + Dihydropteroate (R03067, EC 2.5.1.15). Catalysed by dihydropteroate synthase: folP.
11. Dihydropteroate <=> Dihydrofolate. ATP + Dihydropteroate + L-Glutamate <=> ADP + Orthophosphate + Dihydrofolate (R02237, EC 6.3.2.12, 6.3.2.17). Catalysed by dihydrofolate synthase / folylpolyglutamate synthase: folC (K7H21_07990).
12. Dihydrofolate <=> Tetrahydrofolate. Tetrahydrofolate + NAD+ <=> Dihydrofolate + NADH + H+ (R00936, EC 1.5.1.3). Catalysed by dihydrofolate reductase: folA (K7H21_23720); dihydromonapterin reductase / dihydrofolate reductase: folM (K7H21_12670). Alternatively: Tetrahydrofolate + NADP+ <=> Dihydrofolate + NADPH + H+ (R00939, EC 1.5.1.3). Catalysed by dihydrofolate reductase: folA; dihydromonapterin reductase / dihydrofolate reductase: folM.

[Citrate cycle (TCA cycle, Krebs cycle) (module M00009, complete in this genome)]
1. Acetyl-CoA + Oxaloacetate <=> Citrate. Citrate + CoA <=> Acetyl-CoA + H2O + Oxaloacetate (R00351, EC 2.3.3.1). Catalysed by citrate synthase: K7H21_09260, gltA (K7H21_19660).
2. Citrate <=> Isocitrate. Citrate <=> cis-Aconitate + H2O (R01325, EC 4.2.1.3). Catalysed by aconitate hydratase 2 / 2-methylisocitrate dehydratase: acnB (K7H21_17635), acnB (K7H21_23320); aconitate hydratase A / 2-methylisocitrate dehydratase: acnA (K7H21_16130). Then: Isocitrate <=> cis-Aconitate + H2O (R01900, EC 4.2.1.3). Catalysed by aconitate hydratase 2 / 2-methylisocitrate dehydratase: acnB; aconitate hydratase A / 2-methylisocitrate dehydratase: acnA. Alternatively: Citrate <=> Isocitrate (R01324, EC 4.2.1.3). Catalysed by aconitate hydratase 2 / 2-methylisocitrate dehydratase: acnB; aconitate hydratase A / 2-methylisocitrate dehydratase: acnA.
3. Isocitrate <=> 2-Oxoglutarate. Isocitrate + NADP+ <=> Oxalosuccinate + NADPH + H+ (R01899, EC 1.1.1.42). Catalysed by isocitrate dehydrogenase: icd (K7H21_16695). Then: Oxalosuccinate <=> 2-Oxoglutarate + CO2 (R00268, EC 1.1.1.42). Catalysed by isocitrate dehydrogenase: icd. Alternatively: Isocitrate + NADP+ <=> 2-Oxoglutarate + CO2 + NADPH + H+ (R00267, EC 1.1.1.42). Catalysed by isocitrate dehydrogenase: icd.
4. 2-Oxoglutarate + Enzyme N6-(lipoyl)lysine => [Dihydrolipoyllysine-residue succinyltransferase] S-succinyldihydrolipoyllysine. 2-Oxoglutarate + Thiamin diphosphate <=> 3-Carboxy-1-hydroxypropyl-ThPP + CO2 (R00621, EC 1.2.4.2). Catalysed by 2-oxoglutarate dehydrogenase E1 component: sucA (K7H21_19635). Then: 3-Carboxy-1-hydroxypropyl-ThPP + Enzyme N6-(lipoyl)lysine <=> [Dihydrolipoyllysine-residue succinyltransferase] S-succinyldihydrolipoyllysine + Thiamin diphosphate (R03316, EC 1.2.4.2). Catalysed by 2-oxoglutarate dehydrogenase E1 component: sucA. Alternatively: 2-Oxoglutarate + Enzyme N6-(lipoyl)lysine <=> [Dihydrolipoyllysine-residue succinyltransferase] S-succinyldihydrolipoyllysine + CO2 (R01700, EC 1.2.4.2). Catalysed by 2-oxoglutarate dehydrogenase E1 component: sucA.
5. [Dihydrolipoyllysine-residue succinyltransferase] S-succinyldihydrolipoyllysine => Succinyl-CoA + Enzyme N6-(dihydrolipoyl)lysine. Succinyl-CoA + Enzyme N6-(dihydrolipoyl)lysine <=> CoA + [Dihydrolipoyllysine-residue succinyltransferase] S-succinyldihydrolipoyllysine (R02570, EC 2.3.1.61). Catalysed by 2-oxoglutarate dehydrogenase E2 component (dihydrolipoamide succinyltransferase): odhB (K7H21_19630).
6. Enzyme N6-(dihydrolipoyl)lysine <=> Enzyme N6-(lipoyl)lysine. Enzyme N6-(dihydrolipoyl)lysine + NAD+ <=> Enzyme N6-(lipoyl)lysine + NADH + H+ (R07618, EC 1.8.1.4). Catalysed by dihydrolipoyl dehydrogenase: lpdA (K7H21_14185), lpdA (K7H21_23340).
7. Succinyl-CoA <=> Succinate. ATP + Succinate + CoA <=> ADP + Orthophosphate + Succinyl-CoA (R00405, EC 6.2.1.5). Catalysed by succinyl-CoA synthetase alpha subunit: sucD (K7H21_19620); succinyl-CoA synthetase beta subunit: sucC (K7H21_19625).
8. Succinate <=> Fumarate. Quinone + Succinate <=> Hydroquinone + Fumarate (R02164, EC 1.3.5.1). Catalysed by succinate dehydrogenase flavoprotein subunit: sdhA (K7H21_19645); succinate dehydrogenase iron-sulfur subunit: sdhB (K7H21_19640); succinate dehydrogenase cytochrome b subunit: sdhC (K7H21_19655); succinate dehydrogenase membrane anchor subunit: sdhD (K7H21_19650); succinate dehydrogenase flavoprotein subunit: frdA (K7H21_25575); succinate dehydrogenase iron-sulfur subunit: K7H21_25580; succinate dehydrogenase subunit C: frdC (K7H21_25585); succinate dehydrogenase subunit D: frdD (K7H21_25590).
9. Fumarate <=> (S)-Malate. (S)-Malate <=> Fumarate + H2O (R01082, EC 4.2.1.2). Catalysed by fumarate hydratase D: fumD (K7H21_11740); fumarate hydratase, class I: K7H21_12625, K7H21_12780, K7H21_19560; fumarate hydratase, class II: fumC (K7H21_12630).
10. (S)-Malate <=> Oxaloacetate. (S)-Malate + NAD+ <=> Oxaloacetate + NADH + H+ (R00342, EC 1.1.1.37). Catalysed by malate dehydrogenase: mdh (K7H21_02555). Alternatively: (S)-Malate + Quinone <=> Oxaloacetate + Hydroquinone (R00361, EC 1.1.5.4). Catalysed by malate dehydrogenase (quinone): mqo (K7H21_08470), mqo (K7H21_12825).

[De novo purine biosynthesis, PRPP + glutamine => IMP (module M00048, complete in this genome)]
1. 5-Phospho-alpha-D-ribose 1-diphosphate + L-Glutamine <=> 5-Phosphoribosylamine. 5-Phosphoribosylamine + Diphosphate + L-Glutamate <=> L-Glutamine + 5-Phospho-alpha-D-ribose 1-diphosphate + H2O (R01072, EC 2.4.2.14). Catalysed by amidophosphoribosyltransferase: purF (K7H21_08005).
2. 5-Phosphoribosylamine <=> 5'-Phosphoribosylglycinamide. ATP + 5-Phosphoribosylamine + Glycine <=> ADP + Orthophosphate + 5'-Phosphoribosylglycinamide (R04144, EC 6.3.4.13). Catalysed by phosphoribosylamine---glycine ligase: purD (K7H21_26360).
3. 5'-Phosphoribosylglycinamide <=> 5'-Phosphoribosyl-N-formylglycinamide. 10-Formyltetrahydrofolate + 5'-Phosphoribosylglycinamide <=> Tetrahydrofolate + 5'-Phosphoribosyl-N-formylglycinamide (R04325, EC 2.1.2.2). Catalysed by phosphoribosylglycinamide formyltransferase 1: purN (K7H21_07370). Alternatively: Formate + ATP + 5'-Phosphoribosylglycinamide <=> ADP + Orthophosphate + 5'-Phosphoribosyl-N-formylglycinamide (R06974, EC 6.3.1.21). Catalysed by phosphoribosylglycinamide formyltransferase 2: purT (K7H21_10650).
4. 5'-Phosphoribosyl-N-formylglycinamide <=> 2-(Formamido)-N1-(5'-phosphoribosyl)acetamidine. ATP + 5'-Phosphoribosyl-N-formylglycinamide + L-Glutamine + H2O <=> ADP + Orthophosphate + 2-(Formamido)-N1-(5'-phosphoribosyl)acetamidine + L-Glutamate (R04463, EC 6.3.5.3). Catalysed by phosphoribosylformylglycinamidine synthase: purL (K7H21_07045).
5. 2-(Formamido)-N1-(5'-phosphoribosyl)acetamidine <=> Aminoimidazole ribotide. ATP + 2-(Formamido)-N1-(5'-phosphoribosyl)acetamidine <=> ADP + Orthophosphate + Aminoimidazole ribotide (R04208, EC 6.3.3.1). Catalysed by phosphoribosylformylglycinamidine cyclo-ligase: purM (K7H21_07375).
6. Aminoimidazole ribotide <=> 5-Carboxyamino-1-(5-phospho-D-ribosyl)imidazole. ATP + Aminoimidazole ribotide + HCO3- <=> ADP + Orthophosphate + 5-Carboxyamino-1-(5-phospho-D-ribosyl)imidazole (R07404, EC 6.3.4.18). Catalysed by 5-(carboxyamino)imidazole ribonucleotide synthase: purK (K7H21_21235).
7. 5-Carboxyamino-1-(5-phospho-D-ribosyl)imidazole <=> 1-(5-Phospho-D-ribosyl)-5-amino-4-imidazolecarboxylate (R07405, EC 5.4.99.18). Catalysed by 5-(carboxyamino)imidazole ribonucleotide mutase: purE (K7H21_21230).
8. 1-(5-Phospho-D-ribosyl)-5-amino-4-imidazolecarboxylate <=> 1-(5'-Phosphoribosyl)-5-amino-4-(N-succinocarboxamide)-imidazole. ATP + 1-(5-Phospho-D-ribosyl)-5-amino-4-imidazolecarboxylate + L-Aspartate <=> ADP + Orthophosphate + 1-(5'-Phosphoribosyl)-5-amino-4-(N-succinocarboxamide)-imidazole (R04591, EC 6.3.2.6). Catalysed by phosphoribosylaminoimidazole-succinocarboxamide synthase: K7H21_07440.
